iRJ1321_auto (svooss/iSO1949_N_oceanica-GEM): Metabolism of other amino acids: beta-Alanine metabolism
Organism: an organism or community that the file does not name
6 reactions and 4 genes.

1. 4-aminobutyrate-2-oxoglutarate transaminase (NanoG1370), EC 2.6.1.19
   2-Oxoglutarate + beta-Alanine ⇌ L-Glutamate + 3-Oxopropanoate  (mitochondrion)
   Genes: Naga_101024g1

2. beta-alanine---pyruvate transaminase (NanoG1371), EC 2.6.1.18
   L-Alanine + 3-Oxopropanoate ⇌ Pyruvate + beta-Alanine  (cytoplasm)
   Genes: Naga_100002g26

3. beta-alanine---pyruvate transaminase (NanoG1372), EC 2.6.1.18
   L-Alanine + 3-Oxopropanoate ⇌ Pyruvate + beta-Alanine  (chloroplast)
   Genes: Naga_100002g26

4. pantoate---beta-alanine ligase (amp-forming) (NanoG1373), EC 6.3.2.1
   Adenosine 5-triphosphate + (R)-Pantoate + beta-Alanine → H+ + Diphosphate + Adenosine 5-monophosphate + Pantothenic acid  (mitochondrion)
   Genes: Naga_100124g6

5. 3-Oxopropanoate:NADP+ oxidoreductase (decarboxylating, CoA-acetylating) (NanoG1374)
   NADP+ + CoA + 3-Oxopropanoate → CO2 + Reduced nicotinamide adenine dinucleotide phosphate + Acetyl coenzyme A  (cytoplasm)
   Genes: Naga_100986g3

6. 3-Oxopropanoate:NAD+ oxidoreductase (decarboxylating, CoA-acetylating) (NanoG1375)
   NAD+ + CoA + 3-Oxopropanoate → Reduced nicotinamide adenine dinucleotide + CO2 + Acetyl coenzyme A  (cytoplasm)
   Genes: Naga_100986g3

Genes: Naga_101024g1, Naga_100002g26, Naga_100124g6, Naga_100986g3